Roseibacterium-elongatum (paromita98/RECONSTRUCTION-OF-GENOME-SCALE-METABOLIC-MODEL): petroselinate biosynthesis
Organism: Roseicyclus elongatus
25 reactions and 9 genes.

1. (3R)-3-Hydroxypalmitoyl-[acyl-carrier-protein]:NADP+ oxidoreductase, EC 1.1.1.100
   NADP + R-3-hydroxypalmitoyl-acyl-carrierprotein- ⇌ H+ + NADPH + 3-oxohexadecanoyl-acp  (cytosol)
   Genes: NZ_CP004372_1_2314027_2314761 or NZ_CP004372_1_564918_566282 or NZ_CP004372_1_686405_685023

2. (3R)-3-Hydroxyhexanoyl-[acyl-carrier-protein]:NADP+ oxidoreductase, EC 1.1.1.100
   NADP + D-3-Hydroxyhexanoyl-[acp] ⇌ H+ + NADPH + 3-Oxohexanoyl-[acp]  (cytosol)
   Genes: NZ_CP004372_1_2314027_2314761 or NZ_CP004372_1_564918_566282 or NZ_CP004372_1_686405_685023

3. (3R)-3-Hydroxybutanoyl-[acyl-carrier protein]:NADP+ oxidoreductase, EC 1.1.1.100
   NADP + (R)-3-Hydroxybutanoyl-[acyl-carrier protein] ⇌ H+ + NADPH + Acetoacetyl-ACP  (cytosol)
   Genes: NZ_CP004372_1_2314027_2314761 or NZ_CP004372_1_564918_566282 or NZ_CP004372_1_686405_685023

4. (3R)-3-Hydroxydodecanoyl-[acyl-carrier-protein]:NADP+ oxidoreductase, EC 1.1.1.100
   NADP + D-3-Hydroxydodecanoyl-[acp] ⇌ H+ + NADPH + 3-oxododecanoyl-acp  (cytosol)
   Genes: NZ_CP004372_1_2314027_2314761 or NZ_CP004372_1_564918_566282 or NZ_CP004372_1_686405_685023

5. (3R)-3-Hydroxyoctanoyl-[acyl-carrier-protein]:NADP+ oxidoreductase, EC 1.1.1.100
   NADP + (R)-3-Hydroxyoctanoyl-[acyl-carrier protein] ⇌ H+ + NADPH + 3-oxooctanoyl-acp  (cytosol)
   Genes: NZ_CP004372_1_2314027_2314761 or NZ_CP004372_1_564918_566282 or NZ_CP004372_1_686405_685023

6. (3R)-3-Hydroxytetradecanoyl-[acyl-carrier-protein]:NADP+ oxidoreductase, EC 1.1.1.100
   NADP + HMA ⇌ H+ + NADPH + 3-oxotetradecanoyl-acp  (cytosol)
   Genes: NZ_CP004372_1_2314027_2314761 or NZ_CP004372_1_564918_566282 or NZ_CP004372_1_686405_685023

7. Octanoyl-[acyl-carrier protein]:malonyl-[acyl-carrier-protein] C-acyltransferase (decarboxylating), EC 2.3.1.179, 2.3.1.41
   H+ + Octanoyl-ACP + Malonyl-acyl-carrierprotein- → CO2 + 3-oxodecanoyl-acp + ACP  (cytosol)
   Genes: NZ_CP004372_1_2315392_2316636 or NZ_CP004372_1_2337921_2339135 or NZ_CP004372_1_2444544_2443573 or NZ_CP004372_1_2865011_2863818 or NZ_CP004372_1_564918_566282 or NZ_CP004372_1_686405_685023

8. (3R)-3-Hydroxydecanoyl-[acyl-carrier-protein]:NADP+ oxidoreductase, EC 1.1.1.100
   H+ + NADPH + 3-oxodecanoyl-acp → NADP + (R)-3-Hydroxydecanoyl-[acyl-carrier protein]  (cytosol)
   Genes: NZ_CP004372_1_2314027_2314761 or NZ_CP004372_1_564918_566282 or NZ_CP004372_1_686405_685023

9. Tetradecanoyl-[acyl-carrier protein]:malonyl-[acyl-carrier-protein] C-acyltransferase (decarboxylating), EC 2.3.1.179, 2.3.1.41
   H+ + Myristoyl-ACP + Malonyl-acyl-carrierprotein- → CO2 + 3-oxohexadecanoyl-acp + ACP  (cytosol)
   Genes: NZ_CP004372_1_2315392_2316636 or NZ_CP004372_1_2337921_2339135 or NZ_CP004372_1_2444544_2443573 or NZ_CP004372_1_2865011_2863818 or NZ_CP004372_1_564918_566282 or NZ_CP004372_1_686405_685023

10. dodecanoyl-[acyl-carrier-protein]:malonyl-[acyl-carrier-protein] C-acyltransferase (decarboxylating), EC 2.3.1.179, 2.3.1.41
   H+ + Dodecanoyl-ACP + Malonyl-acyl-carrierprotein- → CO2 + 3-oxotetradecanoyl-acp + ACP  (cytosol)
   Genes: NZ_CP004372_1_2315392_2316636 or NZ_CP004372_1_2337921_2339135 or NZ_CP004372_1_2444544_2443573 or NZ_CP004372_1_2865011_2863818 or NZ_CP004372_1_564918_566282 or NZ_CP004372_1_686405_685023

11. butyryl-[acyl-carrier protein]:malonyl-[acyl-carrier-protein] C-acyltransferase (decarboxylating), EC 2.3.1.179, 2.3.1.41
   H+ + Butyryl-ACP + Malonyl-acyl-carrierprotein- → CO2 + 3-Oxohexanoyl-[acp] + ACP  (cytosol)
   Genes: NZ_CP004372_1_2315392_2316636 or NZ_CP004372_1_2337921_2339135 or NZ_CP004372_1_2444544_2443573 or NZ_CP004372_1_2865011_2863818 or NZ_CP004372_1_564918_566282 or NZ_CP004372_1_686405_685023

12. Acyl-[acyl-carrier-protein]:malonyl-[acyl-carrier-protein] C-acyltransferase (decarboxylating), EC 2.3.1.179, 2.3.1.41
   H+ + Malonyl-acyl-carrierprotein- + Acetyl-ACP → CO2 + Acetoacetyl-ACP + ACP  (cytosol)
   Genes: NZ_CP004372_1_2315392_2316636 or NZ_CP004372_1_2337921_2339135 or NZ_CP004372_1_2444544_2443573 or NZ_CP004372_1_2865011_2863818 or NZ_CP004372_1_564918_566282 or NZ_CP004372_1_686405_685023

13. Decanoyl-[acyl-carrier protein]:malonyl-[acyl-carrier-protein] C-acyltransferase (decarboxylating), EC 2.3.1.179, 2.3.1.41
   H+ + Decanoyl-ACP + Malonyl-acyl-carrierprotein- → CO2 + 3-oxododecanoyl-acp + ACP  (cytosol)
   Genes: NZ_CP004372_1_2315392_2316636 or NZ_CP004372_1_2337921_2339135 or NZ_CP004372_1_2444544_2443573 or NZ_CP004372_1_2865011_2863818 or NZ_CP004372_1_564918_566282 or NZ_CP004372_1_686405_685023

14. hexanoyl-[acyl-carrier protein]:malonyl-[acyl-carrier-protein] C-acyltransferase (decarboxylating), EC 2.3.1.179, 2.3.1.41
   H+ + Hexanoyl-ACP + Malonyl-acyl-carrierprotein- → CO2 + 3-oxooctanoyl-acp + ACP  (cytosol)
   Genes: NZ_CP004372_1_2315392_2316636 or NZ_CP004372_1_2337921_2339135 or NZ_CP004372_1_2444544_2443573 or NZ_CP004372_1_2865011_2863818 or NZ_CP004372_1_564918_566282 or NZ_CP004372_1_686405_685023

15. Dodecanoyl-[acyl-carrier-protein] hydrolase, EC 3.1.2.21
   H2O + Dodecanoyl-ACP → H+ + ACP + ddca  (cytosol)
   Genes: NZ_CP004372_1_597142_594761 or NZ_CP004372_1_613768_611693

16. 3-oxoacyl-[acyl-carrier-protein] reductase (n-C12:1), EC 1.1.1.100
   H+ + NADPH + 3-oxo-cis-dodec-5-enoyl-[acyl-carrier protein] ⇌ NADP + (R)-3-hydroxy-cis-dodec-5-enoyl-[acyl-carrier protein]  (cytosol)
   Genes: NZ_CP004372_1_2314027_2314761

17. 3-oxoacyl-[acyl-carrier-protein] reductase (n-C14:1), EC 1.1.1.100
   H+ + NADPH + 3-oxo-cis-myristol-7-eoyl-[acyl-carrier protein] ⇌ NADP + (R)-3-hydroxy-cis-myristol-7-eoyl-[acyl-carrier protein]  (cytosol)
   Genes: NZ_CP004372_1_2314027_2314761

18. 3-oxoacyl-[acyl-carrier-protein] reductase (n-C16:1), EC 1.1.1.100
   H+ + NADPH + 3-oxo-cis-palm-9-eoyl-[acyl-carrier protein] ⇌ NADP + (R)-3-hydroxy-cis-palm-9-eoyl-[acyl-carrier protein]  (cytosol)
   Genes: NZ_CP004372_1_2314027_2314761

19. 3-oxoacyl-[acyl-carrier-protein] reductase (n-C18:0), EC 1.1.1.100
   H+ + NADPH + 3-Oxooctadecanoyl-[acyl-carrier protein] ⇌ NADP + R-3-Hydroxyoctadecanoyl-acyl-carrierprotein-  (cytosol)
   Genes: NZ_CP004372_1_2314027_2314761

20. 3-oxoacyl-[acyl-carrier-protein] reductase (n-C18:1), EC 1.1.1.100
   H+ + NADPH + 3-oxo-cis-vacc-11-enoyl-[acyl-carrier protein] ⇌ NADP + (R)-3-hydroxy-cis-vacc-11-enoyl-[acyl-carrier protein]  (cytosol)
   Genes: NZ_CP004372_1_2314027_2314761

21. fatty-acyl-ACP hydrolase, EC 3.1.2.14
   H2O + Decanoyl-ACP → H+ + ACP + Decanoate  (cytosol)

22. fatty-acyl-ACP hydrolase, EC 3.1.2.14
   H2O + Myristoyl-ACP → H+ + ACP + Myristic acid  (cytosol)

23. fatty-acyl-ACP hydrolase, EC 3.1.2.14
   H2O + Octanoyl-ACP → H+ + ACP + octanoate  (cytosol)

24. fatty-acyl-ACP hydrolase, EC 3.1.2.14
   H2O + Octadecanoyl-ACP → H+ + ACP + ocdca  (cytosol)

25. RXN-9548, EC 3.1.2.14
   H2O + Stearoyl-[acyl-carrier protein] → H+ + ACP + ocdca  (cytosol)

Genes: NZ_CP004372_1_2314027_2314761, NZ_CP004372_1_564918_566282, NZ_CP004372_1_686405_685023, NZ_CP004372_1_2315392_2316636, NZ_CP004372_1_2337921_2339135, NZ_CP004372_1_2444544_2443573, NZ_CP004372_1_2865011_2863818, NZ_CP004372_1_597142_594761, NZ_CP004372_1_613768_611693